Citric acid cycle in Enterococcus faecalis SF19
Subsystem of AGORA2 Enterococcus faecalis SF19, a genome-scale metabolic model of Enterococcus faecalis SF19, version 2.01. It holds 4 reactions and 6 genes.

- Citrate -> Acetate + Oxaloacetate in the cytosol. Citrate Lyase (EC 4.1.3.6), encoded by UCW_RS04020 or UCW_RS04015 or UCW_RS04025.
- L-malate + NAD+ <-> H+ + NADH + Oxaloacetate in the cytosol. Malate Dehydrogenase (EC 1.1.1.299, 1.1.1.37), encoded by 1158629.3.255_38.peg or 1158629.3.652_38.peg.
- Fumarate + Ubiquinol-8 -> Ubiquinone-8 + Succinate in the cytosol. fumarate reductase (EC 1.3.99.1), no gene assigned.
- FAD + Succinate <-> FADH2 + Fumarate in the cytosol. succinate dehydrogenase (EC 1.3.5.2), encoded by UCW_RS14115.